One subsystem of KBase model GCF_000013025.1, a genome-scale metabolic model of Hyphomonas neptunium ATCC 15444: 4 reactions and 3 genes.
The model file names no subsystems; reactions are grouped by the subsystem or pathway that their identifiers have in BiGG, VMH, KEGG or MetaCyc, so a group may be only a fragment of its pathway.

1. 2-Methyl-3-oxopropanoate:NAD+ oxidoreductase (CoA-propanoylating), EC 1.2.1.27
   NAD + CoA + 3-Oxo-2-methylpropanoate <-> NADH + CO2 + Propionyl-CoA  (cytosol)
   Genes: HNE_RS09035 and HNE_RS10755
   KEGG R00922

2. Propanoate:CoA ligase (ADP-forming), EC 6.2.1.13
   ATP + CoA + Propionate <-> ADP + Phosphate + Propionyl-CoA  (cytosol)
   Genes: HNE_RS06960
   KEGG R00920

3. ATP:propanoate adenylyltransferase, EC 6.2.1.1, 6.2.1.17
   PPi + Propionyladenylate -> ATP + Propionate  (cytosol)
   Genes: HNE_RS06960
   KEGG R01354

4. Propionyladenylate:CoA propionyltransferase, EC 6.2.1.1, 6.2.1.17
   CoA + Propionyladenylate -> AMP + H+ + Propionyl-CoA  (cytosol)
   Genes: HNE_RS06960
   KEGG R00926

Genes: HNE_RS09035, HNE_RS10755, HNE_RS06960

Subsystem: Propanoate metabolism